SRR9206140.asm1 (Gibbons-Lab/2021_microbiome_course_data): Central Metabolism
Organism: an organism or community that the file does not name
7 reactions and 8 genes.
The model file names no subsystems; reactions are grouped by the subsystem or pathway that their identifiers have in BiGG, VMH, KEGG or MetaCyc, so a group may be only a fragment of its pathway.

1. 1,3-propanediol dehydrogenase (13PPDH), EC 1.1.1.202
   3-Hydroxypropanal + H+ + NADH <=> 1,3-Propanediol + NAD+  (cytosol)
   Genes: k141_112_66
   Rhea 23188, 23189; KEGG R03119; MetaNetX MNXR94691

2. Isobutyryl-CoA mutase (IBTMr), EC 5.4.99.13
   Butanoyl-CoA <=> Isobutyryl-CoA  (cytosol)
   Genes: k141_80_31
   Rhea 13141, 13142; KEGG R01181; MetaNetX MNXR100777

3. Inositol 2-dehydrogenase (INS2D), EC 1.1.1.18
   Myo-Inositol + NAD+ => 2-Inosose + H+ + NADH  (cytosol)
   Genes: k141_87_167
   Rhea 16949, 16950; KEGG R01183; MetaNetX MNXR100842

4. 3-oxoacid CoA-transferase (Succinyl-CoA: acetoacetate) (OCOAT1), EC 2.8.3.5
   Acetoacetate + Succinyl-CoA <=> Acetoacetyl-CoA + Succinate  (cytosol)
   Genes: k141_46_28
   Rhea 25480, 25481; KEGG R00410; MetaNetX MNXR102148

5. Fumarate reductase / succinate dehydrogenase (irreversible) (periplasmic, membrane potential dissipating) (FRD2rpp)
   2 H+ [periplasm] + Menaquinone 8 [cytosol] + Succinate [cytosol] => Fumarate [cytosol] + 2 H+ [cytosol] + Menaquinol 8 [cytosol]
   Genes: k141_93_67 and k141_93_68 and k141_93_69
   MetaNetX MNXR99638

6. Pyruvate,phosphate dikinase. (PPDK), EC 2.7.9.1
   ATP + Phosphate + Pyruvate => AMP + H+ + Phosphoenolpyruvate + Diphosphate  (cytosol)
   Genes: k141_118_38
   Rhea 10756, 10757; KEGG R00206; MetaNetX MNXR103107

7. Vinylacetyl-CoA Delta-isomerase (VACOAI), EC 5.3.3.3
   Vinylacetyl-CoA <=> Crotonoyl-CoA  (cytosol)
   Rhea 10572, 10573; KEGG R03031; MetaNetX MNXR105181